28137.14 (emmamglass/PATHGENN): Pantothenate and CoA biosynthesis
Organism: Prevotella veroralis
10 reactions and 8 genes.
The model file names no subsystems; reactions are grouped by the subsystem or pathway that their identifiers have in BiGG, VMH, KEGG or MetaCyc, so a group may be only a fragment of its pathway.
The model names genes by KEGG entries, such as ahg:AHOG_18560. These are probably homologs, not this organism's own genes.

1. CoA:apo-[acyl-carrier-protein] pantetheinephosphotransferase (rxn06023_c), EC 2.7.8.-, 2.7.8.7
   apo-ACP + CoA <=> Adenosine 3-5-bisphosphate + ACP  (cytosol)
   Genes: ahg:AHOG_18560 or pfus:ADJ77_03435

2. 3-CH3-2-OXOBUTANOATE-OH-CH3-XFER-RXN (rxn30578_c), EC 2.1.2.11
   H2O + 3-Methyl-2-oxobutanoate + 5-10-Methylenetetrahydrofolate <=> 2-Dehydropantoate + Tetrahydrofolate  (cytosol)
   Genes: pmz:HMPREF0659_A6837

3. ATP:pantothenate 4'-phosphotransferase (rxn02128_c), EC 2.7.1.33, 2.7.1.34
   Pantetheine + ATP <=> Phosphopantetheine + ADP + H+  (cytosol)
   Genes: pdn:HMPREF9137_0196

4. Pantetheine-Phosphate Adenylyltransferase (rxn32643_c), EC 2.7.7.3
   ATP + Phosphopantetheine => PPi + Dephospho-CoA  (cytosol)
   Genes: pdn:HMPREF9137_0633

5. Dephospho-Coa Kinase (rxn33067_c), EC 2.7.1.24
   Dephospho-CoA + ATP => ADP + CoA + H+  (cytosol)
   Genes: pdt:Prede_1602 or pmz:HMPREF0659_A6028

6. ATP:pantothenate 4'-phosphotransferase (rxn03047_c), EC 2.7.1.33
   N-Pantothenoylcysteine + ATP <=> ADP + H+ + (R)-4'-Phosphopantothenoyl-L-cysteine  (cytosol)
   Genes: pdn:HMPREF9137_0196

7. N-[(R)-4'-Phosphopantothenoyl]-L-cysteine carboxy-lyase (rxn02341_c), EC 4.1.1.36
   (R)-4'-Phosphopantothenoyl-L-cysteine + H+ => Phosphopantetheine + CO2  (cytosol)
   Genes: pmz:HMPREF0659_A5675

8. ATP:pantothenate 4-phosphotransferase (R03018_c)
   H2O [cytosol] + ATP [cytosol] + PAN [extracellular] => ADP [cytosol] + Phosphate [cytosol] + H+ [cytosol] + PAN [cytosol]

9. ATP:pantothenate 4'-phosphotransferase (rxn12510_c), EC 2.7.1.33
   ATP + PAN <=> ADP + H+ + 4-phosphopantothenate  (cytosol)
   Genes: pdn:HMPREF9137_0196

10. (R)-4'-Phosphopantothenate:L-Cysteine Ligase (rxn09177_c), EC 6.3.2.5
   4-phosphopantothenate + CTP + L-Cysteine => PPi + CMP + 2 H+ + (R)-4'-Phosphopantothenoyl-L-cysteine  (cytosol)
   Genes: pmz:HMPREF0659_A5675

Genes: pdt:Prede_1602, pmz:HMPREF0659_A6028, ahg:AHOG_18560, pfus:ADJ77_03435, pmz:HMPREF0659_A6837, pmz:HMPREF0659_A5675, pdn:HMPREF9137_0196, pdn:HMPREF9137_0633